One subsystem of AGORA 1.03 Leuconostoc argentinum KCTC 3773, a genome-scale metabolic model of Leuconostoc argentinum KCTC 3773: 7 reactions and 3 genes.

1. Lysine biosynthesis AAA pathway 2/AcetylCoA to Lysine
   N2-Acetyl-L-aminoadipyl-delta-phosphate + NADPH → N2-Acetyl-L-aminoadipate semialdehyde + NADP+ + phosphate  (cytosol)
   Genes: g.28083.CDS.853

2. N-acetyl-L,L-diaminopimelate deacetylase, EC 3.5.1.47
   H2O + N6-Acetyl-LL-2,6-diaminoheptanedioate ⇌ LL-2,6-Diaminoheptanedioate + acetate  (cytosol)
   Genes: g.28083.CDS.120

3. L,L-diaminopimelate aminotransferase
   LL-2,6-Diaminoheptanedioate + 2-Oxoglutarate ⇌ L-glutamate(1-) + H2O + H+ + 2,3,4,5-Tetrahydrodipicolinate  (cytosol)

4. Dihydrodipicolinate reductase (NADPH), reversible
   2,3-Dihydrodipicolinate + H+ + NADPH ⇌ NADP+ + 2,3,4,5-Tetrahydrodipicolinate  (cytosol)

5. diaminopimelate epimerase, EC 5.1.1.7
   LL-2,6-Diaminoheptanedioate ⇌ meso-2,6-Diaminoheptanedioate  (cytosol)

6. diaminopimelate decarboxylase, EC 4.1.1.20
   meso-2,6-Diaminoheptanedioate + H+ → CO2 + L-lysinium(1+)  (cytosol)
   Genes: g.28083.CDS.145

7. L-2-Amino-6-oxopimelate conversion to 2,3,4,5-Tetrahydrodipicolinate (spontaneous)
   L-2-Amino-6-oxopimelate → H2O + H+ + 2,3,4,5-Tetrahydrodipicolinate  (cytosol)
   Genes: unknown gene

Subsystem: Lysine metabolism